One subsystem of Path2Models BMID000000142106, a genome-scale metabolic model of Lawsonia intracellularis N343: 1 reaction and 1 gene.
The model assigns no subsystems; reactions are grouped by the KEGG pathway of their KEGG reaction, so a group may be only a fragment of its pathway. Arrows are two-way because the pipeline did not curate directions.

1. L-Histidinol-phosphate phosphohydrolase, EC 3.1.3.15
   L-histidinol(1+) + phosphate ⇌ L-histidinol phosphate(1-) + H2O  (intracellular)
   Genes: LAW_RS03970
   KEGG R03013

Subsystem: Histidine metabolism